EMBL GEMs Arsenophonus endosymbiont str Hangzhou of Nilaparvata lugens: Tyrosine, Tryptophan, and Phenylalanine Metabolism
Organism: Arsenophonus endosymbiont str Hangzhou of Nilaparvata lugens
20 reactions and 18 genes.
The model file names no subsystems; reactions are grouped by the subsystem or pathway that their identifiers have in BiGG, VMH, KEGG or MetaCyc, so a group may be only a fragment of its pathway.

1. 3-deoxy-D-arabino-heptulosonate 7-phosphate synthetase, EC 2.5.1.54
   D-Erythrose 4-phosphate + H2O + Phosphoenolpyruvate => 2-Dehydro-3-deoxy-D-arabino-heptonate 7-phosphate + Phosphate  (cytosol)
   Genes: WP_032114916.1 or WP_032115479.1 or WP_032116280.1

2. 3-dehydroquinate synthase, EC 4.2.3.4
   2-Dehydro-3-deoxy-D-arabino-heptonate 7-phosphate => 3-Dehydroquinate + Phosphate  (cytosol)
   Genes: WP_032115754.1

3. 3-dehydroquinate dehydratase, irreversible, EC 4.2.1.10
   3-Dehydroquinate => 3-Dehydroshikimate + H2O  (cytosol)
   Genes: WP_052044902.1

4. Shikimate dehydrogenase, EC 1.1.1.282
   3-Dehydroshikimate + H+ + NADPH <=> NADP+ + Shikimate  (cytosol)
   Genes: WP_032116410.1

5. Shikimate kinase, EC 2.7.1.71
   ATP + Shikimate => ADP + H+ + Shikimate 5-phosphate  (cytosol)

6. 3-phosphoshikimate 1-carboxyvinyltransferase, EC 2.5.1.19
   Phosphoenolpyruvate + Shikimate 5-phosphate <=> 5-O-(1-Carboxyvinyl)-3-phosphoshikimate + Phosphate  (cytosol)
   Genes: WP_032116328.1

7. Chorismate synthase, EC 4.2.3.5
   5-O-(1-Carboxyvinyl)-3-phosphoshikimate => Chorismate + Phosphate  (cytosol)
   Genes: WP_032114707.1

8. Anthranilate synthase, EC 4.1.3.27
   Chorismate + L-Glutamine => Anthranilate + L-Glutamate + H+ + Pyruvate  (cytosol)
   Genes: WP_032114994.1 and WP_032114996.1

9. Anthranilate phosphoribosyltransferase, EC 2.4.2.18
   Anthranilate + 5-Phospho-alpha-D-ribose 1-diphosphate => Diphosphate + N-(5-Phospho-D-ribosyl)anthranilate  (cytosol)
   Genes: WP_032114994.1

10. Phosphoribosylanthranilate isomerase (irreversible), EC 5.3.1.24
   N-(5-Phospho-D-ribosyl)anthranilate => 1-(2-Carboxyphenylamino)-1-deoxy-D-ribulose 5-phosphate  (cytosol)
   Genes: WP_032114993.1

11. Indole-3-glycerol-phosphate synthase, EC 4.1.1.48
   1-(2-Carboxyphenylamino)-1-deoxy-D-ribulose 5-phosphate + H+ => C'-(3-Indolyl)-glycerol 3-phosphate + CO2 + H2O  (cytosol)
   Genes: WP_032114993.1

12. Tryptophan synthase (indoleglycerol phosphate), EC 4.2.1.20
   C'-(3-Indolyl)-glycerol 3-phosphate + L-Serine => Glyceraldehyde 3-phosphate + H2O + L-Tryptophan  (cytosol)
   Genes: WP_032114991.1 and WP_032114992.1

13. Tryptophan synthase (indoleglycerol phosphate), EC 4.2.1.20
   C'-(3-Indolyl)-glycerol 3-phosphate => Glyceraldehyde 3-phosphate + Indole  (cytosol)
   Genes: WP_032114991.1 and WP_032114992.1

14. Tryptophan synthase (indole), EC 4.2.1.20
   Indole + L-Serine => H2O + L-Tryptophan  (cytosol)
   Genes: WP_032114991.1 and WP_032114992.1

15. Phenylalanine transaminase, EC 2.6.1.9
   2-Oxoglutarate + L-Phenylalanine <=> L-Glutamate + Phenylpyruvate  (cytosol)
   Genes: WP_032114315.1 or WP_032116159.1 or WP_032116342.1

16. Tyrosine transaminase, EC 2.6.1.1, 2.6.1.5, 2.6.1.57
   2-Oxoglutarate + L-Tyrosine <=> 3-(4-Hydroxyphenyl)pyruvate + L-Glutamate  (cytosol)
   Genes: WP_032116159.1 or WP_032116342.1

17. Chorismate mutase, EC 5.4.99.5
   Chorismate => Prephenate  (cytosol)
   Genes: WP_032115477.1 or WP_032115478.1

18. Prephenate dehydrogenase, EC 1.3.1.12
   NAD+ + Prephenate => 3-(4-Hydroxyphenyl)pyruvate + CO2 + NADH  (cytosol)
   Genes: WP_032115478.1

19. Prephenate dehydratase, EC 4.2.1.91
   H+ + Prephenate => CO2 + H2O + Phenylpyruvate  (cytosol)
   Genes: WP_032115477.1

20. Phospho-L-tyrosine phosphatase (periplasmic)
   H2O + Phosphotyrosine => Phosphate + L-Tyrosine  (periplasm)

Genes: WP_032114994.1, WP_032114996.1, WP_032115477.1, WP_032115478.1, WP_032114707.1, WP_032114916.1, WP_032115479.1, WP_032116280.1, WP_032115754.1, WP_052044902.1, WP_032114993.1, WP_032114315.1, WP_032116159.1, WP_032116342.1, WP_032116328.1, WP_032116410.1, WP_032114991.1, WP_032114992.1